Model Exported from COBRA Toolbox (hongzhonglu/yeast_GEM_multi_omics_analysis): Transport [c, er]
Organism: Saccharomyces cerevisiae S288C
26 reactions and 2 genes.

reaction | equation | compartment | EC | gene rule | PMID
r_1562: 1D-myo-inositol 1-phosphate transport | 1D-myo-inositol 1-phosphate (s_0127) ⇌ 1D-myo-inositol 1-phosphate (s_0126) | cytoplasm | - | - | -
r_1645: ADP transport | ADP (s_0394) ⇌ ADP (s_0395) | cytoplasm | - | - | -
r_1661: ATP transport | ATP (s_0434) ⇌ ATP (s_0435) | cytoplasm | - | - | -
r_1691: CO2 transport | CO2 (s_0456) ⇌ CO2 (s_0457) | cytoplasm | - | - | -
r_1698: coenzyme A transport | CoA (s_0529) ⇌ CoA (s_0530) | cytoplasm | - | - | -
r_1748: dolichol phosphate transport | dolichyl phosphate (s_0645) ⇌ dolichyl phosphate (s_0646) | cytoplasm | - | - | -
r_1754: ergosta-5,6,22,24,(28)-tetraen-3beta-ol transport | ergosta-5,7,22,24(28)-tetraen-3beta-ol (s_0662) ⇌ ergosta-5,7,22,24(28)-tetraen-3beta-ol (s_0663) | cytoplasm | - | - | -
r_1758: ergosterol transport | ergosterol (s_0667) ⇌ ergosterol (s_0666) | cytoplasm | - | - | -
r_1825: H+ diffusion | H+ (s_0794) ⇌ H+ (s_0795) | cytoplasm | - | - | -
r_1833: hexacosanoyl-CoA transport | hexacosanoyl-CoA (s_0816) ⇌ hexacosanoyl-CoA (s_0817) | cytoplasm | - | - | -
r_1932: mannan transport | mannan (s_1107) ⇌ mannan (s_1108) | cytoplasm | - | - | -
r_1963: NADP(+) transport | NADP(+) (s_1207) ⇌ NADP(+) (s_1208) | cytoplasm | - | - | -
r_1964: NADPH transport | NADPH (s_1212) ⇌ NADPH (s_1213) | cytoplasm | - | - | -
r_1977: O2 transport | oxygen (s_1275) ⇌ oxygen (s_1276) | cytoplasm | - | - | -
r_1995: palmitoyl-CoA transport | palmitoyl-CoA (s_1302) ⇌ palmitoyl-CoA (s_1303) | cytoplasm | - | - | -
r_2053: squalene transport | squalene (s_1447) ⇌ squalene (s_1448) | cytoplasm | - | - | -
r_2054: squalene-2,3-epoxide transport | (S)-2,3-epoxysqualene (s_0038) ⇌ (S)-2,3-epoxysqualene (s_0037) | cytoplasm | - | - | -
r_2063: tetracosanoyl-CoA transport | tetracosanoyl-CoA (s_1479) ⇌ tetracosanoyl-CoA (s_1480) | cytoplasm | - | - | -
r_2094: water diffusion | H2O (s_0803) ⇌ H2O (s_0804) | cytoplasm | - | AQY2 or AQY1 | -
r_4055: long-chain base transport | long-chain base backbone (s_3726) → long-chain base backbone (s_3727) | cytoplasm | - | - | -
r_4056: long-chain base phosphate transport | long-chain base phosphate backbone (s_3728) → long-chain base phosphate backbone (s_3729) | cytoplasm | - | - | -
r_4602: acetate transport | acetate (s_0362) ⇌ acetate (s_0363) | cytoplasm | - | - | -
r_4606: O-phosphoethanolamine transport | H+ (s_0794) + O-phosphoethanolamine (s_1239) ⇌ H+ (s_0795) + O-phosphoethanolamine (s_1240) | cytoplasm | - | - | -
r_4616: UMP transport | UMP (s_1545) ⇌ UMP (s_3781) | cytoplasm | - | - | -
r_4618: glutathione transport | glutathione (s_0750) ⇌ glutathione (s_3831) | cytoplasm | - | - | -
r_4627: UDP-D-glucose transport | UDP-D-glucose (s_1543) ⇌ UDP-D-glucose (s_4015) | cytoplasm | - | - | -

Genes: AQY2, AQY1